One subsystem of AGORA2 Escherichia coli KTE4, a genome-scale metabolic model of Escherichia coli KTE4, version 2.01: 5 reactions and 6 genes.

1. Dimethylallyltranstransferase, EC 2.5.1.1
   Dimethylallyl diphosphate + Isopentenyl diphosphate => Geranyl diphosphate + Diphosphate  (cytosol)
   Genes: (WP_000347226.1 or WCC_RS20140) and unknown genes and WCC_RS06115
   Rhea 22411; KEGG R01658; MetaNetX MNXR97512

2. Geranyltranstransferase, EC 2.5.1.10
   Geranyl diphosphate + Isopentenyl diphosphate => Farnesyl diphosphate + Diphosphate  (cytosol)
   Genes: (unknown gene and WCC_RS06115 and unknown gene and (WP_000347226.1 or WCC_RS20140)) or (WP_000347226.1 or WCC_RS20140)
   Rhea 19364; KEGG R02003; MetaNetX MNXR99634

3. Farnesyltranstransferase, EC 2.5.1.29
   Farnesyl diphosphate + Isopentenyl diphosphate => 2-trans,6-trans,10-trans-geranylgeranyl diphosphate(3-) + Diphosphate  (cytosol)
   Genes: WCC_RS06115
   MetaNetX MNXR55435

4. Farnesyltranstransferase (Trans, Trans, Cis-Geranylgeranyl Diphosphate-Generating), EC 2.5.1.-
   Farnesyl diphosphate + Isopentenyl diphosphate => Diphosphate + trans,trans,cis-Geranylgeranyl diphosphate  (cytosol)
   Genes: WCC_RS21285
   MetaNetX MNXR99666

5. Squalene epoxidase (nad[c])
   H+ + NADH + O2 + squalene => (S)-2,3-epoxysqualene + H2O + NAD+  (cytosol)
   Genes: WP_001350871.1 or WP_001350654.1
   MetaNetX MNXR4898

Genes: WP_000347226.1, WCC_RS20140, WCC_RS06115, WCC_RS21285, WP_001350871.1, WP_001350654.1

Subsystem: Cholesterol metabolism